Aminosugar metabolism in Bacillus subtilis subsp subtilis str JH642
Subsystem of AGORA2 Bacillus subtilis subsp subtilis str JH642, a genome-scale metabolic model of Bacillus subtilis subsp subtilis str JH642, version 2.01. It holds 11 reactions and 12 genes.

1. N-Acetylglucosamine-6-Phosphate Deacetylase (AGDC), EC 3.5.1.25
   N-acetyl-D-glucosamine 6-phosphate(2-) + H2O → Acetate + D-Glucosamine 6-phosphate  (cytosol)
   Genes: JH642_RS18945

2. Glucosamine-6-Phosphate Deaminase (G6PDA), EC 3.5.99.6
   D-Glucosamine 6-phosphate + H2O → D-Fructose 6-phosphate + Ammonium  (cytosol)
   Genes: JH642_RS18950 or JH642_RS01440

3. Glutamine-Fructose-6-Phosphate Transaminase (GF6PTA), EC 2.6.1.16
   D-Fructose 6-phosphate + L-glutamine → D-Glucosamine 6-phosphate + L-glutamate  (cytosol)
   Genes: 535025.4.1265.peg

4. Hexosaminidase (AHEXASE3), EC 3.2.1.52
   N,N-diacetylchitobiose + H2O ⇌ 2 N-acetyl-D-glucosamine  (cytosol)
   Genes: JH642_RS01070

5. CDPglucose 4,6-hydro-lyase (CDPGHL), EC 4.2.1.45
   CDPglucose → CDP-4-dehydro-6-deoxy-D-glucose + H2O  (cytosol)
   Genes: JH642_RS04095

6. UDP-N-Acetylglucosamine Diphosphorylase (UAGDP), EC 2.7.7.23
   N-Acetyl-D-glucosamine 1-phosphate + H+ + UTP → Diphosphate + UDP-N-acetyl-alpha-D-glucosamine(2-)  (cytosol)
   Genes: 535025.4.51_5_4.peg

7. UDP-N-acetylglucosamine 2-epimerase (UAG2E), EC 5.1.3.14
   UDP-N-acetyl-alpha-D-glucosamine(2-) ⇌ UDP-N-acetyl-D-mannosamine  (cytosol)
   Genes: JH642_RS19275

8. beta-1,4-N-acetylmannosaminyltransferase (UACMAMAT), EC 2.4.1.187
   UDP-N-acetyl-D-mannosamine + Undecaprenyl diphospho N-acetyl-glucosamine ⇌ N-Acetyl-beta-D-mannosaminyl-1,4-N-acetyl-D- glucosaminyldiphosphoundecaprenol + H+ + UDP  (cytosol)
   Genes: JH642_RS19325

9. UDP-N-acetyl-D-glucosamine 2-epimerase (Hydrolysis) (UAG2EMA), EC 3.2.1.183, 5.1.3.14, 5.1.3.7
   H2O + UDP-N-acetyl-alpha-D-glucosamine(2-) ⇌ N-acetyl-D-mannosamine + H+ + UDP  (cytosol)
   Genes: JH642_RS19275

10. UDP-N-Acetylglucosamine 4-Epimerase (UAG4E), EC 5.1.3.7
   UDP-N-acetyl-alpha-D-glucosamine(2-) ⇌ UDP-N-acetyl-D-galactosamine(2-)  (cytosol)
   Genes: JH642_RS20940

11. UDP-N-acetylglucosamine 1-carboxyvinyltransferase (EC 2.5.1.7) (UAGCVT_r)
   Phosphoenolpyruvate + UDP-N-acetyl-alpha-D-glucosamine(2-) ⇌ phosphate + UDP-N-acetyl-3-O-(1-carboxyvinyl)-D-glucosamine  (cytosol)
   Genes: JH642_RS19855 or JH642_RS20030